# Folate biosynthesis - Chlamydia trachomatis IU824
KEGG pathway ctri00790
Organism: Chlamydia trachomatis IU824 (Prokaryotes > Bacteria > Chlamydiota > Chlamydia)
Genes are placed on KEGG's reference pathway by orthology. The organism may not use every step.
Class: Metabolism > Metabolism of cofactors and vitamins

## Tetrahydrofolate biosynthesis, mediated by ribA and trpF, GTP => THF (module M00840, complete in this genome)
(1) GTP => 2,5-Diamino-6-(5-phospho-D-ribosylamino)pyrimidin-4(3H)-one. GTP + 4 H2O <=> Formate + 2,5-Diamino-6-(5-phospho-D-ribosylamino)pyrimidin-4(3H)-one + 2 Orthophosphate (R00425, EC 3.5.4.25). Catalysed by 3,4-dihydroxy 2-butanone 4-phosphate synthase / GTP cyclohydrolase II: ribA (BN197_7411).
(2) 2,5-Diamino-6-(5-phospho-D-ribosylamino)pyrimidin-4(3H)-one => Dihydroneopterin phosphate. 2,5-Diamino-6-(5-phospho-D-ribosylamino)pyrimidin-4(3H)-one <=> Dihydroneopterin phosphate + H2O (R11072, EC 4.2.1.160). Catalysed by 2,5-diamino-6-(5-phospho-D-ribosylamino)pyrimidin-4(3H)-one isomerase/dehydratase: trpC (BN197_3281).
(3) Dihydroneopterin phosphate => 7,8-Dihydroneopterin. Reaction R04621. No gene is listed for this step.
(4) 7,8-Dihydroneopterin => 6-(Hydroxymethyl)-7,8-dihydropterin. 7,8-Dihydroneopterin <=> Glycolaldehyde + 6-(Hydroxymethyl)-7,8-dihydropterin (R03504, EC 4.1.2.25). Catalysed by 7,8-dihydroneopterin aldolase/epimerase/oxygenase: folX (BN197_6231).
(5) 6-(Hydroxymethyl)-7,8-dihydropterin => 6-Hydroxymethyl-7,8-dihydropterin diphosphate. ATP + 6-(Hydroxymethyl)-7,8-dihydropterin <=> AMP + 6-Hydroxymethyl-7,8-dihydropterin diphosphate (R03503, EC 2.7.6.3). Catalysed by 2-amino-4-hydroxy-6-hydroxymethyldihydropteridine diphosphokinase / dihydropteroate synthase: folP (BN197_6221).
(6) From the product of step 4: 6-(Hydroxymethyl)-7,8-dihydropterin => Dihydropteroate. 6-(Hydroxymethyl)-7,8-dihydropterin + 4-Aminobenzoate <=> Dihydropteroate + H2O (R03066, EC 2.5.1.15). Catalysed by 2-amino-4-hydroxy-6-hydroxymethyldihydropteridine diphosphokinase / dihydropteroate synthase: folP.
(7) From the product of step 5: 6-Hydroxymethyl-7,8-dihydropterin diphosphate => Dihydropteroate. 6-Hydroxymethyl-7,8-dihydropterin diphosphate + 4-Aminobenzoate <=> Diphosphate + Dihydropteroate (R03067, EC 2.5.1.15). Catalysed by 2-amino-4-hydroxy-6-hydroxymethyldihydropteridine diphosphokinase / dihydropteroate synthase: folP.
(8) Dihydropteroate => Dihydrofolate. ATP + Dihydropteroate + L-Glutamate <=> ADP + Orthophosphate + Dihydrofolate (R02237, EC 6.3.2.12, 6.3.2.17). Catalysed by dihydrofolate synthase / folylpolyglutamate synthase: BN197_6201.
(9) Dihydrofolate <=> Tetrahydrofolate. Tetrahydrofolate + NAD+ <=> Dihydrofolate + NADH + H+ (R00936, EC 1.5.1.3). Catalysed by dihydrofolate reductase: folA (BN197_6211). Alternatively: Tetrahydrofolate + NADP+ <=> Dihydrofolate + NADPH + H+ (R00939, EC 1.5.1.3). Catalysed by dihydrofolate reductase: folA.

## Further reactions
7,8-Dihydroneopterin => 7,8-Dihydroxanthopterin. 7,8-Dihydroneopterin + Oxygen <=> 7,8-Dihydroxanthopterin + Formate + Glycolaldehyde (R11037, EC 1.13.11.81). Catalysed by 7,8-dihydroneopterin aldolase/epimerase/oxygenase: folX.
7,8-Dihydroneopterin <=> 7,8-Dihydromonapterin (R11073, EC 5.1.99.8). Catalysed by 7,8-dihydroneopterin aldolase/epimerase/oxygenase: folX.
Dihydrofolate <=> Folate. Dihydrofolate + NAD+ <=> Folate + NADH + H+ (R02235, EC 1.5.1.3). Catalysed by dihydrofolate reductase: folA.
Folate => Tetrahydrofolate. Tetrahydrofolate + 2 NAD+ <=> Folate + 2 NADH + 2 H+ (R00937, EC 1.5.1.3). Catalysed by dihydrofolate reductase: folA.
Tetrahydrofolate <=> THF-L-glutamate. ATP + Tetrahydrofolate + L-Glutamate <=> ADP + Orthophosphate + THF-L-glutamate (R00942, EC 6.3.2.17). Catalysed by dihydrofolate synthase / folylpolyglutamate synthase: BN197_6201.
Folate => Tetrahydrofolate. Tetrahydrofolate + 2 NADP+ <=> Folate + 2 NADPH + 2 H+ (R00940, EC 1.5.1.3). Catalysed by dihydrofolate reductase: folA.
Dihydrofolate <=> Folate. Dihydrofolate + NADP+ <=> Folate + NADPH + H+ (R02236, EC 1.5.1.3). Catalysed by dihydrofolate reductase: folA.
7,8-Dihydrobiopterin => Tetrahydrobiopterin. Tetrahydrobiopterin + NADP+ <=> 7,8-Dihydrobiopterin + NADPH + H+ (R11765, EC 1.5.1.3). Catalysed by dihydrofolate reductase: folA.
THF-polyglutamate <=> THF-polyglutamate. ATP + THF-polyglutamate(n) + L-Glutamate <=> ADP + Orthophosphate + THF-polyglutamate(n+1) (R04241, EC 6.3.2.17). Catalysed by dihydrofolate synthase / folylpolyglutamate synthase: BN197_6201.

## Modules complete in this genome
Tetrahydrofolate biosynthesis, mediated by ribA and trpF, GTP => THF (M00840)
